Lactobacillus amylolyticus strain L6 (Tjmoutinho/Lactobacillus): Peptidoglycan biosynthesis
Organism: Lactobacillus amylolyticus
7 reactions and 4 genes.
The model file names no subsystems; reactions are grouped by the subsystem or pathway that their identifiers have in BiGG, VMH, KEGG or MetaCyc, so a group may be only a fragment of its pathway.

1. UDP-N-acetylmuramoyl-L-alanyl-D-glutamate:L-lysine gamma-ligase (ADP-forming), EC 6.3.2.7
   ATP + L-Lysine + UDP-N-acetylmuramoyl-L-alanyl-D-glutamate ⇌ ADP + Phosphate + H+ + UDP-N-acetylmuramoyl-L-alanyl-D-glutamyl-L-lysine  (cytosol)
   Genes: 83683_._3_._peg_._465

2. Undecaprenyl-diphosphate phosphohydrolase, EC 3.6.1.27
   H2O + Bactoprenyl diphosphate → Phosphate + 2 H+ + Undecaprenylphosphate  (cytosol)

3. UDPMurAc(oyl-L-Ala-D-gamma-Glu-L-Lys-D-Ala-D-Ala):undecaprenyl-phosphate phospho-N-acetylmuramoyl-pentapeptide-transferase, EC 2.7.8.13
   Undecaprenylphosphate + UDPMurAc(oyl-L-Ala-D-gamma-Glu-L-Lys-D-Ala-D-Ala) ⇌ UMP + MurAc(oyl-L-Ala-D-gamma-Glu-L-Lys-D-Ala-D-Ala)-diphospho- undecaprenol  (cytosol)
   Genes: 83683_._3_._peg_._815

4. UDP-N-acetylmuramoyl-L-alanyl-gamma-D-glutamyl-meso-2,6-diaminopimeloyl-D-alanyl-D-alanine:undecaprenyl-phosphate phospho-N-acetylmuramoyl-pentapeptide-transferase, EC 2.7.8.13
   Undecaprenylphosphate + UDP-N-acetylmuramoyl-L-alanyl-D-glutamyl-6-carboxy-L-lysyl-D-alanyl- D-alanine ⇌ UMP + Undecaprenyl-diphospho-N-acetylmuramoyl-L-alanyl-D-glutamyl-meso-2-6-diaminopimeloyl-D-alanyl-D-alanine  (cytosol)
   Genes: 83683_._3_._peg_._815

5. UDP-N-acetyl-D-glucosamine:undecaprenyl-diphospho-N-acetylmuramoyl-L-alanyl-gamma-D-glutamyl-meso-2,6-diaminopimeloyl-D-alanyl-D-alanine 4-beta-N-acetylglucosaminlytransferase, EC 2.4.1.227
   UDP-N-acetylglucosamine + Undecaprenyl-diphospho-N-acetylmuramoyl-L-alanyl-D-glutamyl-meso-2-6-diaminopimeloyl-D-alanyl-D-alanine ⇌ UDP + Undecaprenyl-diphospho-N-acetylmuramoyl--N-acetylglucosamine-L-ala-D-glu-meso-2-6-diaminopimeloyl-D-ala-D-ala  (cytosol)
   Genes: 83683_._3_._peg_._813

6. UDP-N-acetyl-D-glucosamine:N-acetyl-alpha-D-muramyl(oyl-L-Ala-gamma-D-Glu-L-Lys-D-Ala-D-Ala)-diphosphoundecaprenol 4-beta-N-acetylglucosaminlytransferase, EC 2.4.1.227
   UDP-N-acetylglucosamine + MurAc(oyl-L-Ala-D-gamma-Glu-L-Lys-D-Ala-D-Ala)-diphospho- undecaprenol ⇌ UDP + Undecaprenyl-diphospho-N-acetylmuramoyl-(N-acetylglucosamine)-L-alanyl-gamma-D-glutamyl-L-lysyl-D-alanyl-D-alanine  (cytosol)
   Genes: 83683_._3_._peg_._813

7. Undecaprenyl-diphospho-N-acetylmuramoyl-(N-acetylglucosamine)-L-alanyl-gamma-D-glutamyl-L-lysyl-D-alanyl-D-alanine:ammonia ligase (ADP-forming), EC 6.3.5.-
   ATP + NH3 + Undecaprenyl-diphospho-N-acetylmuramoyl-(N-acetylglucosamine)-L-alanyl-gamma-D-glutamyl-L-lysyl-D-alanyl-D-alanine → ADP + Phosphate + H+ + Undecaprenyl-diphospho-N-acetylmuramoyl-(N-acetylglucosamine)-L-alanyl-D-isoglutaminyl-L-lysyl-D-alanyl-D-alanine  (cytosol)
   Genes: 83683_._3_._peg_._471

Genes: 83683_._3_._peg_._813, 83683_._3_._peg_._815, 83683_._3_._peg_._465, 83683_._3_._peg_._471